Quorum sensing - Thauera sp. JM12B12
KEGG pathway thaj02024
Organism: Thauera sp. JM12B12 (Prokaryotes > Bacteria > Betaproteobacteria > Thauera)
Projected from a reference pathway through KEGG orthologs, so not all of it need apply to this organism.
Only part of this genome's gene assignments is listed here.
Class: Cellular Processes > Cellular community - prokaryotes

[Genes]
trpE (AAG895_16070): anthranilate synthase component I [K01657; EC 4.1.3.27]
secE (AAG895_04630): preprotein translocase subunit SecE [K03073]
secG (AAG895_07620): preprotein translocase subunit SecG [K03075]
secY (AAG895_04795): preprotein translocase subunit SecY [K03076]
